A KEGG organism pathway
Organism: Pelotomaculum thermopropionicum (Prokaryotes > Bacteria > Clostridia > Pelotomaculum)
The steps and any description are KEGG's general ones. This genome's genes are matched to them by orthology.

[Reaction sequence 1]
1. D-Fructose 6-phosphate => D-Glucosamine 6-phosphate. L-Glutamine + D-Fructose 6-phosphate <=> L-Glutamate + D-Glucosamine 6-phosphate (R00768, EC 2.6.1.16). Catalysed by glutamine---fructose-6-phosphate transaminase (isomerizing): GlmS (PTH_0539).
2. D-Glucosamine 6-phosphate => alpha-D-Glucosamine 1-phosphate. alpha-D-Glucosamine 1-phosphate <=> D-Glucosamine 6-phosphate (R02060, EC 5.4.2.10). Catalysed by phosphoglucosamine mutase: ManB (PTH_0538).
3. alpha-D-Glucosamine 1-phosphate => N-Acetyl-alpha-D-glucosamine 1-phosphate. Acetyl-CoA + alpha-D-Glucosamine 1-phosphate <=> CoA + N-Acetyl-alpha-D-glucosamine 1-phosphate (R05332, EC 2.3.1.157). Catalysed by bifunctional UDP-N-acetylglucosamine pyrophosphorylase / glucosamine-1-phosphate N-acetyltransferase: GlmU (PTH_0104).
4. N-Acetyl-alpha-D-glucosamine 1-phosphate => UDP-N-acetyl-alpha-D-glucosamine. UTP + N-Acetyl-alpha-D-glucosamine 1-phosphate <=> Diphosphate + UDP-N-acetyl-alpha-D-glucosamine (R00416, EC 2.7.7.23). Catalysed by bifunctional UDP-N-acetylglucosamine pyrophosphorylase / glucosamine-1-phosphate N-acetyltransferase: GlmU.
5. UDP-N-acetyl-alpha-D-glucosamine => UDP-N-acetyl-3-(1-carboxyvinyl)-D-glucosamine. Phosphoenolpyruvate + UDP-N-acetyl-alpha-D-glucosamine <=> UDP-N-acetyl-3-(1-carboxyvinyl)-D-glucosamine + Orthophosphate (R00660, EC 2.5.1.7). Catalysed by UDP-N-acetylglucosamine 1-carboxyvinyltransferase: MurA (PTH_1858), MurA (PTH_2858).
6. UDP-N-acetyl-3-(1-carboxyvinyl)-D-glucosamine => UDP-N-acetylmuramate. UDP-N-acetylmuramate + NAD+ <=> UDP-N-acetyl-3-(1-carboxyvinyl)-D-glucosamine + NADH + H+ (R03191, EC 1.3.1.98). Catalysed by UDP-N-acetylmuramate dehydrogenase: MurB (PTH_1859). Alternatively: UDP-N-acetylmuramate + NADP+ <=> UDP-N-acetyl-3-(1-carboxyvinyl)-D-glucosamine + NADPH + H+ (R03192, EC 1.3.1.98). Catalysed by UDP-N-acetylmuramate dehydrogenase: MurB.

[Reaction sequence 2]
1. D-Glucose 1-phosphate => dTDP-glucose. dTTP + D-Glucose 1-phosphate <=> Diphosphate + dTDP-glucose (R02328, EC 2.7.7.24). Catalysed by glucose-1-phosphate thymidylyltransferase: RfbA (PTH_1078), RfbA (PTH_2579).
2. dTDP-glucose => dTDP-4-oxo-6-deoxy-D-glucose. dTDP-glucose <=> dTDP-4-oxo-6-deoxy-D-glucose + H2O (R06513, EC 4.2.1.46). Catalysed by dTDP-glucose 4,6-dehydratase: RfbB (PTH_1081), RfbB (PTH_2578).
3. dTDP-4-oxo-6-deoxy-D-glucose <=> dTDP-4-dehydro-beta-L-rhamnose (R06514, EC 5.1.3.13). Catalysed by dTDP-4-dehydrorhamnose 3,5-epimerase: RfbC (PTH_1079).
4. dTDP-4-dehydro-beta-L-rhamnose => dTDP-L-rhamnose. dTDP-L-rhamnose + NADP+ <=> dTDP-4-dehydro-beta-L-rhamnose + NADPH + H+ (R02777, EC 1.1.1.133). Catalysed by dTDP-4-dehydrorhamnose reductase: RfbD (PTH_1080), RfbD (PTH_2577).

[Reaction sequence 3]
1. alpha-D-Glucose => alpha-D-Glucose 6-phosphate. ATP + alpha-D-Glucose <=> ADP + alpha-D-Glucose 6-phosphate (R01786, EC 2.7.1.2). Catalysed by glucokinase: NagC (PTH_2734).
2. alpha-D-Glucose 6-phosphate => D-Glucose 1-phosphate. D-Glucose 1-phosphate <=> alpha-D-Glucose 6-phosphate (R00959, EC 5.4.2.2). Catalysed by phosphomannomutase / phosphoglucomutase: ManB (PTH_0398).
3. D-Glucose 1-phosphate => UDP-glucose. UTP + D-Glucose 1-phosphate <=> Diphosphate + UDP-glucose (R00289, EC 2.7.7.9). Catalysed by UTP--glucose-1-phosphate uridylyltransferase: GalU (PTH_2768).

[Reaction sequence 4 (genes listed for only part of it)]
1. UDP-N-acetyl-alpha-D-glucosamine => UDP-N-acetyl-2-amino-2-deoxy-D-glucuronate. UDP-N-acetyl-alpha-D-glucosamine + 2 NAD+ + H2O <=> UDP-N-acetyl-2-amino-2-deoxy-D-glucuronate + 2 NADH + 2 H+ (R00421, EC 1.1.1.136). Catalysed by UDP-N-acetyl-D-glucosamine dehydrogenase: WecC (PTH_1076).
2. UDP-N-acetyl-2-amino-2-deoxy-D-glucuronate => UDP-2-acetamido-2-deoxy-alpha-D-ribo-hex-3-uluronate. UDP-N-acetyl-2-amino-2-deoxy-D-glucuronate + NAD+ <=> UDP-2-acetamido-2-deoxy-alpha-D-ribo-hex-3-uluronate + NADH + H+ (R10140, EC 1.1.1.335). Catalysed by UDP-N-acetyl-2-amino-2-deoxyglucuronate dehydrogenase: MviM (PTH_1113).
3. UDP-2-acetamido-2-deoxy-alpha-D-ribo-hex-3-uluronate => UDP-2-acetamido-3-amino-2,3-dideoxy-alpha-D-glucuronate. Reaction R10141. No gene is listed for this step.
4. UDP-2-acetamido-3-amino-2,3-dideoxy-alpha-D-glucuronate => UDP-2,3-diacetamido-2,3-dideoxy-alpha-D-glucuronate. Acetyl-CoA + UDP-2-acetamido-3-amino-2,3-dideoxy-alpha-D-glucuronate <=> CoA + UDP-2,3-diacetamido-2,3-dideoxy-alpha-D-glucuronate (R10100, EC 2.3.1.201). Catalysed by UDP-2-acetamido-3-amino-2,3-dideoxy-glucuronate N-acetyltransferase: PTH_0380.
5. UDP-2,3-diacetamido-2,3-dideoxy-alpha-D-glucuronate <=> UDP-2,3-diacetamido-2,3-dideoxy-alpha-D-mannuronate (R09600, EC 5.1.3.23). Catalysed by UDP-GlcNAc3NAcA epimerase: WecB (PTH_0384), WecB (PTH_1103).

[Reaction sequence 5 (genes listed for only part of it)]
1. UDP-N-acetyl-alpha-D-glucosamine => UDP-N-acetyl-2-amino-2-deoxy-D-glucuronate. Reaction R00421 (WecC), as in step 1 of reaction sequence 4.
2. UDP-N-acetyl-2-amino-2-deoxy-D-glucuronate <=> UDP-N-acetyl-D-galactosaminuronic acid (R08706, EC 5.1.3.45). Catalysed by UDP-N-acetylglucosamine/UDP-N-acetyl-alpha-D-glucosaminouronate 4-epimerase: WcaG (PTH_1095).
3. From the substrate of step 1: UDP-N-acetyl-alpha-D-glucosamine <=> UDP-N-acetyl-D-galactosamine (R00418, EC 5.1.3.7). Catalysed by UDP-N-acetylglucosamine/UDP-N-acetyl-alpha-D-glucosaminouronate 4-epimerase: WcaG.
4. UDP-N-acetyl-D-galactosamine => UDP-N-acetyl-D-galactosaminuronic acid. Reaction R06894. No gene is listed for this step.

[Reaction sequence 6 (genes listed for only part of it)]
1. D-Mannose => D-Mannose 6-phosphate. Reaction R01326. No gene is listed for this step.
2. D-Mannose 6-phosphate <=> D-Mannose 1-phosphate (R01818, EC 5.4.2.8). Catalysed by phosphomannomutase / phosphoglucomutase: ManB; mannose-1-phosphate guanylyltransferase / phosphomannomutase: ManB (PTH_2238).
3. D-Mannose 1-phosphate => GDP-mannose. GTP + D-Mannose 1-phosphate <=> Diphosphate + GDP-mannose (R00885, EC 2.7.7.13). Catalysed by mannose-1-phosphate guanylyltransferase / phosphomannomutase: ManB.

[Further reactions]
alpha-D-Galactose 1-phosphate => UDP-alpha-D-galactose. UDP-glucose + alpha-D-Galactose 1-phosphate <=> D-Glucose 1-phosphate + UDP-alpha-D-galactose (R00955, EC 2.7.7.12). Catalysed by UDPglucose--hexose-1-phosphate uridylyltransferase: GalT (PTH_1331).
UDP-N-acetyl-alpha-D-glucosamine <=> UDP-N-acetyl-D-mannosamine (R00420, EC 5.1.3.14). Catalysed by UDP-N-acetylglucosamine 2-epimerase (non-hydrolysing): WecB (PTH_2821).
UDP-glucose <=> UDP-alpha-D-galactose (R00291, EC 5.1.3.2). Catalysed by UDP-glucose 4-epimerase: GalE (PTH_0441), WcaG (PTH_1101), WcaG (PTH_2767).
alpha-D-Glucose 6-phosphate <=> D-Fructose 6-phosphate (R13199, EC 5.3.1.9). Catalysed by glucose-6-phosphate isomerase: PTH_2731.

The pathway described above: Biosynthesis of nucleotide sugars - Pelotomaculum thermopropionicum
KEGG pathway pth01250
Class: Pathway map

[Modules complete in this genome]
UDP-Glc biosynthesis, Glc => UDP-Glc (M00549)
dTDP-L-Rha biosynthesis, Glc-1P => dTDP-L-Rha (M00793)
UDP-GlcNAc biosynthesis, prokaryotes, Fru-6P => UDP-GlcNAc (M00909)
UDP-MurNAc biosynthesis, Fru-6P => UDP-MurNAc (M00995)
